Histidine metabolism in Bacillus subtilis subsp. subtilis str. 168
Subsystem of pl1_transposed_filled_constrained (YahyaFarooqi/AntiGEM), a genome-scale metabolic model of Bacillus subtilis subsp. subtilis str. 168. It holds 6 reactions and 6 genes.
The model file names no subsystems; reactions are grouped by the subsystem or pathway that their identifiers have in BiGG, VMH, KEGG or MetaCyc, so a group may be only a fragment of its pathway.

1. Histidinol-phosphatase (HISTP), EC 3.1.3.15
   H2O + L-Histidinol phosphate -> L-Histidinol + Phosphate  (cytosol)
   Genes: hisK [BSU29620]
   Rhea 14466, 14467; KEGG R03013; MetaNetX MNXR100642

2. Histidinol dehydrogenase (HISTD), EC 1.1.1.23
   H2O + L-Histidinol + 2 NAD+ -> 3 H+ + L-Histidine + 2 NADH  (cytosol)
   Genes: hisD [BSU34910]
   Rhea 20641, 20642; KEGG R01158; MetaNetX MNXR100587

3. 1-(5-phosphoribosyl)-5-[(5-phosphoribosylamino)methylideneamino)imidazole-4-carboxamide isomerase (PRMICI), EC 5.3.1.16
   1-(5-Phosphoribosyl)-5-[(5-phosphoribosylamino)methylideneamino]imidazole-4-carboxamide <-> 5-[(5-phospho-1-deoxyribulos-1-ylamino)methylideneamino]-1-(5-phosphoribosyl)imidazole-4-carboxamide  (cytosol)
   Genes: hisA [BSU34880]
   Rhea 15471, 15472; KEGG R04640; MetaNetX MNXR103169

4. Phosphoribosylpyrophosphate synthetase (PRPPS), EC 2.7.6.1
   ATP + Alpha-D-Ribose 5-phosphate <-> AMP + H+ + 5-Phospho-alpha-D-ribose 1-diphosphate  (cytosol)
   Genes: prs [BSU00510]
   MetaNetX MNXR103215

5. ATP phosphoribosyltransferase (ATPPRT), EC 2.4.2.17
   ATP + 5-Phospho-alpha-D-ribose 1-diphosphate <-> Diphosphate + 1-(5-Phosphoribosyl)-ATP  (cytosol)
   Genes: hisG [BSU34920]
   Rhea 18476, 18475; KEGG R01071; MetaNetX MNXR96132

6. Phosphoribosyl-ATP pyrophosphatase (PRATPP), EC 3.6.1.31
   H2O + 1-(5-Phosphoribosyl)-ATP -> H+ + Diphosphate + 1-(5-Phosphoribosyl)-AMP  (cytosol)
   Genes: hisIE [BSU34860]
   Rhea 22829, 22828; KEGG R04035; MetaNetX MNXR103155

Genes: hisG, hisD, hisK, hisIE, hisA, prs